2702.181 (emmamglass/bacterialvaginosis_interactions): Streptomycin biosynthesis
Organism: Gardnerella vaginalis
4 reactions and 4 genes.
The model file names no subsystems; reactions are grouped by the subsystem or pathway that their identifiers have in BiGG, VMH, KEGG or MetaCyc, so a group may be only a fragment of its pathway.
Identifiers like gvh:HMPREF9231_0053 are KEGG genes, often of other species, which seem to stand in for this genome's matching genes.

- ATP + D-Glucose <=> D-glucose-6-phosphate + ADP + H+ in the cytosol. Hexokinase (EC 2.7.1.1, 2.7.1.2), encoded by gvh:HMPREF9231_0053.
- dTDPglucose => dTDP-4-oxo-6-deoxy-D-glucose + H2O in the cytosol. Dtdp-Glucose 4,6-Dehydratase (EC 4.2.1.46), encoded by gva:HMPREF0424_1177.
- 6-O-phosphonato-alpha-D-glucopyranose => Inositol 3-phosphate in the cytosol. 1D-myo-inositol-3-phosphate lyase (isomerizing) (EC 5.5.1.4), encoded by gva:HMPREF0424_1276.
- Inositol 3-phosphate + H2O => Phosphate + L-Inositol in the cytosol. Myo-Inositol-1(Or 4)-Monophosphatase (EC 3.1.3.25), encoded by gva:HMPREF0424_0896.

Genes: gva:HMPREF0424_0896, gvh:HMPREF9231_0053, gva:HMPREF0424_1177, gva:HMPREF0424_1276